One subsystem of KBase model GCF_001275345.1, a genome-scale metabolic model of Kocuria palustris: 4 reactions and 4 genes.
The model file names no subsystems; reactions are grouped by the subsystem or pathway that their identifiers have in BiGG, VMH, KEGG or MetaCyc, so a group may be only a fragment of its pathway.

reaction | equation | compartment | EC | gene rule | PMID
Biotin synthase | S-Adenosyl-L-methionine + S + Dethiobiotin → L-Methionine + H+ + BIOT + 5'-Deoxyadenosine | cytosol | 2.8.1.6 | KPaMU14_RS08320 | -
2C-methyl-D-erythritol 2,4 cyclodiphosphate dehydratase | NADH + H+ + 2-C-methyl-D-erythritol2-4-cyclodiphosphate → H2O + NAD + 1-Hydroxy-2-methyl-2-butenyl 4-diphosphate | cytosol | - | KPaMU14_RS08150 | -
thiazole phosphate synthesis | ATP + L-Tyrosine + L-Cysteine + 1-deoxy-D-xylulose5-phosphate → H2O + CO2 + PPi + AMP + L-Alanine + 2 H+ + 4-Methyl-5--2-phosphoethyl-thiazole + 4-Hydroxy-benzylalcohol | cytosol | - | KPaMU14_RS03655 and KPaMU14_RS01235 | -
S-adenosylmethione:2-demethylmenaquinone methyltransferase | S-Adenosyl-L-methionine + 2-Demethylmenaquinone 8 → S-Adenosyl-homocysteine + H+ + Menaquinone 8 | cytosol | - | - | -

Genes: KPaMU14_RS08320, KPaMU14_RS08150, KPaMU14_RS03655, KPaMU14_RS01235

Subsystem: Cofactor and Prosthetic Group Biosynthesis